A KEGG organism pathway
Organism: Usitatibacter rugosus (Prokaryotes > Bacteria > Betaproteobacteria > Usitatibacter) (part 6 of 7)
Derived from the reference map by orthology, which does not show that the pathway is active here.

Further reactions:
- D-Phenylalanine <=> Phenylpyruvate. D-Phenylalanine + 2-Oxoglutarate <=> Phenylpyruvate + D-Glutamate (R01582, EC 2.6.1.21). Catalysed by D-alanine transaminase: dat.
- 2-Phenylacetamide <=> Phenylacetic acid. 2-Phenylacetamide + H2O <=> Phenylacetic acid + Ammonia (R02540, EC 3.5.1.4). Catalysed by amidase: gatA_1 (DSM104443_01696), cnbH (DSM104443_02954).
- 3-Fumarylpyruvate <=> Fumarate + Pyruvate. 3-Fumarylpyruvate + H2O <=> Fumarate + Pyruvate (R01085, EC 3.7.1.20). Catalysed by fumarylpyruvate hydrolase: DSM104443_00466.
- L-Phenylalanine <=> L-Tyrosine. Tetrahydrobiopterin + L-Phenylalanine + Oxygen <=> Dihydrobiopterin + L-Tyrosine + H2O (R01795, EC 1.14.16.1). Catalysed by phenylalanine-4-hydroxylase: phhA (DSM104443_03472).
- Mandelonitrile <=> Prunasin. Prunasin + H2O <=> Mandelonitrile + D-Glucose (R02558, EC 3.2.1.21). Catalysed by beta-glucosidase: DSM104443_02262, DSM104443_02263.
- Prunasin <=> Amygdalin. Prunasin + D-Glucose <=> Amygdalin + H2O (R02985, EC 3.2.1.21). Catalysed by beta-glucosidase: DSM104443_02262, DSM104443_02263.
- Quercetin <=> Isoquercitrin. Isoquercitrin + H2O <=> Quercetin + beta-D-Glucose (R13065, EC 3.2.1.21). Catalysed by beta-glucosidase: DSM104443_02262, DSM104443_02263.
- Itaconate <=> Itaconyl-CoA. ATP + Itaconate + CoA <=> ADP + Orthophosphate + Itaconyl-CoA (R02404, EC 6.2.1.5). Catalysed by succinyl-CoA synthetase alpha subunit: sucD; succinyl-CoA synthetase beta subunit: sucC.
- 2-Deoxy-5-keto-D-gluconic acid 6-phosphate <=> 2-Deoxy-5-keto-D-gluconic acid. 2-Deoxy-5-keto-D-gluconic acid + ATP <=> 2-Deoxy-5-keto-D-gluconic acid 6-phosphate + ADP (R05661, EC 2.7.1.92). Catalysed by 5-dehydro-2-deoxygluconokinase: iolC (DSM104443_01199).
- D-Fructose 6-phosphate <=> D-Fructose 1,6-bisphosphate. Diphosphate + D-Fructose 6-phosphate <=> Orthophosphate + D-Fructose 1,6-bisphosphate (R00764, EC 2.7.1.90). Catalysed by ATP-dependent phosphofructokinase / diphosphate-dependent phosphofructokinase: pfp.
- GTP <=> Guanosine 3'-diphosphate 5'-triphosphate. ATP + GTP <=> AMP + Guanosine 3'-diphosphate 5'-triphosphate (R00429, EC 2.7.6.5). Catalysed by GTP pyrophosphokinase: relA (DSM104443_02542); GTP diphosphokinase / guanosine-3',5'-bis(diphosphate) 3'-diphosphatase: spoT (DSM104443_00095), DSM104443_04285.
- Guanosine 3'-diphosphate 5'-triphosphate <=> Guanosine 3',5'-bis(diphosphate). Guanosine 3'-diphosphate 5'-triphosphate + H2O <=> Guanosine 3',5'-bis(diphosphate) + Orthophosphate (R03409, EC 3.6.1.11, 3.6.1.40). Catalysed by exopolyphosphatase / guanosine-5'-triphosphate,3'-diphosphate pyrophosphatase: ppx (DSM104443_02577).
- Guanosine 3',5'-bis(diphosphate) <=> GDP. Guanosine 3',5'-bis(diphosphate) + H2O <=> GDP + Diphosphate (R00336, EC 3.1.7.2). Catalysed by GTP diphosphokinase / guanosine-3',5'-bis(diphosphate) 3'-diphosphatase: spoT, DSM104443_04285.
- GDP <=> GTP. GTP + Pyruvate <=> GDP + Phosphoenolpyruvate (R00430, EC 2.7.1.40). Catalysed by pyruvate kinase: pykA.
- GTP <=> 3',5'-Cyclic GMP. GTP <=> 3',5'-Cyclic GMP + Diphosphate (R00434, EC 4.6.1.1). Catalysed by adenylate cyclase: DSM104443_00439, DSM104443_01002, DSM104443_01211, cyaB (DSM104443_01740), DSM104443_02541, DSM104443_02658, DSM104443_02863, DSM104443_02896, DSM104443_03277, DSM104443_03931, DSM104443_04118, DSM104443_04290.
- Guanine <=> GMP. GMP + Diphosphate <=> Guanine + 5-Phospho-alpha-D-ribose 1-diphosphate (R01229, EC 2.4.2.8). Catalysed by hypoxanthine phosphoribosyltransferase: hpt (DSM104443_01019).
- Xanthine <=> Xanthosine 5'-phosphate. Xanthosine 5'-phosphate + Diphosphate <=> Xanthine + 5-Phospho-alpha-D-ribose 1-diphosphate (R02142, EC 2.4.2.8). Catalysed by hypoxanthine phosphoribosyltransferase: hpt.
- Xanthosine 5'-phosphate <=> Xanthosine. Xanthosine 5'-phosphate + H2O <=> Xanthosine + Orthophosphate (R02719, EC 3.1.3.5). Catalysed by 5'-nucleotidase: yhcR; 5'/3'-nucleotidase: surE.
- dGTP <=> dGMP. dGTP + H2O <=> dGMP + Diphosphate (R01855, EC 3.6.1.-). Catalysed by XTP/dITP diphosphohydrolase: rdgB (DSM104443_00088).
- Deoxyguanosine <=> dGMP. dGMP + H2O <=> Deoxyguanosine + Orthophosphate (R01968, EC 3.1.3.5). Catalysed by 5'-nucleotidase: yhcR; 5'/3'-nucleotidase: surE.
- Dihydrofolate <=> Folate. Dihydrofolate + NAD+ <=> Folate + NADH + H+ (R02235, EC 1.5.1.3). Catalysed by dihydrofolate reductase: dhfrIII.
- Folate <=> Tetrahydrofolate. Tetrahydrofolate + 2 NAD+ <=> Folate + 2 NADH + 2 H+ (R00937, EC 1.5.1.3). Catalysed by dihydrofolate reductase: dhfrIII.
- Folinic acid <=> 5,10-Methenyltetrahydrofolate. ATP + Folinic acid + H+ <=> ADP + Orthophosphate + 5,10-Methenyltetrahydrofolate (R02301, EC 6.3.3.2). Catalysed by 5-formyltetrahydrofolate cyclo-ligase: DSM104443_00484.
- Tetrahydrofolate <=> 10-Formyltetrahydrofolate. L-Methionyl-tRNA + 10-Formyltetrahydrofolate <=> Tetrahydrofolate + N-Formylmethionyl-tRNA (R03940, EC 2.1.2.9). Catalysed by methionyl-tRNA formyltransferase: fmt_1 (DSM104443_00011), arnA_1 (DSM104443_02612), fmt_2 (DSM104443_03547).
- Tetrahydrofolate <=> 5,10-Methenyltetrahydrofolate. 5'-Phosphoribosylglycinamide + 5,10-Methenyltetrahydrofolate + H2O <=> 5'-Phosphoribosyl-N-formylglycinamide + Tetrahydrofolate (R04326, EC 2.1.2.2). Catalysed by phosphoribosylglycinamide formyltransferase 1: purN.
- Folate <=> Tetrahydrofolate. Tetrahydrofolate + 2 NADP+ <=> Folate + 2 NADPH + 2 H+ (R00940, EC 1.5.1.3). Catalysed by dihydrofolate reductase: dhfrIII.
- Dihydrofolate <=> Folate. Dihydrofolate + NADP+ <=> Folate + NADPH + H+ (R02236, EC 1.5.1.3). Catalysed by dihydrofolate reductase: dhfrIII.
- L-Methionine <=> Methanethiol. O-Acetyl-L-homoserine + Methanethiol <=> L-Methionine + Acetate (R00651, EC 2.5.1.49). Catalysed by O-acetylhomoserine (thiol)-lyase: metY (DSM104443_00742), DSM104443_03514.
- Methanethiol <=> Hydrogen sulfide. Methanethiol + Oxygen + H2O <=> Hydrogen sulfide + Formaldehyde + Hydrogen peroxide (R01851, EC 1.8.3.4). Catalysed by methanethiol oxidase: mtoX (DSM104443_04067).
- Thiosulfate <=> Sulfite. Thiosulfate + Cyanide ion <=> Sulfite + Thiocyanate (R01931, EC 2.8.1.1). Catalysed by thiosulfate/3-mercaptopyruvate sulfurtransferase: DSM104443_00617, DSM104443_03365, sseB, DSM104443_04042.
- P1,P4-Bis(5'-adenosyl)tetraphosphate <=> ADP. P1,P4-Bis(5'-adenosyl)tetraphosphate + H2O <=> 2 ADP (R00125, EC 3.6.1.41). Catalysed by bis(5'-nucleosyl)-tetraphosphatase (symmetrical): apaH (DSM104443_04229).
- AMP <=> Adenosine. ATP + Adenosine <=> ADP + AMP (R00185, EC 2.7.1.20). Catalysed by adenosine kinase: adoK (DSM104443_04226).
- Adenosine <=> Adenine. Adenosine + Orthophosphate <=> Adenine + alpha-D-Ribose 1-phosphate (R01561, EC 2.4.2.1). Catalysed by purine-nucleoside/S-methyl-5'-thioadenosine phosphorylase / adenosine deaminase: yfiH.
- ATP <=> 3',5'-Cyclic AMP. ATP <=> 3',5'-Cyclic AMP + Diphosphate (R00089, EC 4.6.1.1). Catalysed by adenylate cyclase: DSM104443_00439, DSM104443_01002, DSM104443_01211, cyaB, DSM104443_02541, DSM104443_02658, DSM104443_02863, DSM104443_02896, DSM104443_03277, DSM104443_03931, DSM104443_04118, DSM104443_04290.
- 3',5'-Cyclic AMP <=> AMP. 3',5'-Cyclic AMP + H2O <=> AMP (R00191, EC 3.1.4.53). Catalysed by 3',5'-cyclic-AMP phosphodiesterase: cpdA (DSM104443_01239).
- dATP <=> dADP. dATP + Pyruvate <=> dADP + Phosphoenolpyruvate (R01138, EC 2.7.1.40). Catalysed by pyruvate kinase: pykA.
- dADP <=> dAMP. ATP + dAMP <=> ADP + dADP (R01547, EC 2.7.4.3). Catalysed by adenylate kinase: adk.
- dAMP <=> Deoxyadenosine. dAMP + H2O <=> Deoxyadenosine + Orthophosphate (R02088, EC 3.1.3.5). Catalysed by 5'-nucleotidase: yhcR; 5'/3'-nucleotidase: surE.
- Methanesulfonic acid <=> Sulfite. Methanesulfonic acid + Reduced FMN + Oxygen <=> FMN + Sulfite + H2O + Formaldehyde (R10206, EC 1.14.14.34, 1.14.14.5). Catalysed by FMN reductase: ssuE (DSM104443_02707); alkanesulfonate monooxygenase: ssuD (DSM104443_02709).
- Methanethiol <=> Dimethyl sulfide. S-Adenosyl-L-methionine + Methanethiol <=> S-Adenosyl-L-homocysteine + Dimethyl sulfide (R11546, EC 2.1.1.334). Catalysed by methanethiol S-methyltransferase: mddA2 (DSM104443_01185).
- L-Methionine <=> L-Methionine S-oxide. L-Methionine + Thioredoxin disulfide + H2O <=> L-Methionine S-oxide + Thioredoxin (R02025, EC 1.8.4.14). Catalysed by L-methionine (R)-S-oxide reductase: msrC (DSM104443_00780), DSM104443_01453.
- S-Methyl-5-thio-D-ribulose 1-phosphate <=> S-Methyl-1-thio-D-xylulose 5-phosphate (R12718, EC 5.3.3.23). Catalysed by S-methyl-5-thioribulose 1-phosphate isomerase: rlp (DSM104443_00902).
- S-Methyl-1-thio-D-xylulose 5-phosphate <=> 1-Deoxy-D-xylulose 5-phosphate. S-Methyl-1-thio-D-xylulose 5-phosphate + Glutathione <=> 1-Deoxy-D-xylulose 5-phosphate + S-(Methylsulfanyl)glutathione (R12946, EC 2.8.4.6). Catalysed by S-methyl-1-thioxylulose 5-phosphate methylthiotransferase: cupin (DSM104443_00898).
- Cob(I)yrinate a,c diamide <=> Adenosyl cobyrinate a,c diamide. Cob(I)yrinate a,c diamide + ATP <=> Adenosyl cobyrinate a,c diamide + Triphosphate (R05220, EC 2.5.1.17). Catalysed by cob(I)alamin adenosyltransferase: cobO.
- IMP <=> Hypoxanthine. IMP + Diphosphate <=> Hypoxanthine + 5-Phospho-alpha-D-ribose 1-diphosphate (R01132, EC 2.4.2.8). Catalysed by hypoxanthine phosphoribosyltransferase: hpt.
- Dimethylallyl diphosphate <=> tRNA containing 6-isopentenyladenosine. Dimethylallyl diphosphate + tRNA adenine <=> Diphosphate + tRNA containing 6-isopentenyladenosine (R01122, EC 2.5.1.75). Catalysed by tRNA dimethylallyltransferase: miaA (DSM104443_03264).
- alpha-D-Glucose <=> D-Fructose (R00878, EC 5.3.1.5). Catalysed by xylose isomerase: xylA_1 (DSM104443_02252), xylA_2 (DSM104443_02253).
- D-Fructose <=> D-Fructose 6-phosphate. ATP + D-Fructose <=> ADP + D-Fructose 6-phosphate (R00760, EC 2.7.1.4). Catalysed by fructokinase: mak_2 (DSM104443_02947).
- D-Fructose 1-phosphate <=> Glycerone phosphate. D-Fructose 1-phosphate <=> Glycerone phosphate + D-Glyceraldehyde (R02568, EC 4.1.2.13). Catalysed by fructose-bisphosphate aldolase, class II: cbbA.
- D-Mannose <=> D-Mannose 6-phosphate. Protein N(pi)-phospho-L-histidine + D-Mannose <=> Protein histidine + D-Mannose 6-phosphate (R02630, EC 2.7.1.191). Catalysed by mannose PTS system EIIA component: manX (DSM104443_04130).
- beta-D-Glucose <=> beta-D-Glucose 6-phosphate. ATP + beta-D-Glucose <=> ADP + beta-D-Glucose 6-phosphate (R01600, EC 2.7.1.2). Catalysed by glucokinase: mak_1.
- CTP <=> CMP. CTP + H2O <=> CMP + Diphosphate (R00515, EC 3.6.1.-). Catalysed by nucleoside triphosphate pyrophosphatase: yhdE (DSM104443_00142).
- CMP <=> Cytidine. CMP + H2O <=> Cytidine + Orthophosphate (R00511, EC 3.1.3.5). Catalysed by 5'-nucleotidase: yhcR; 5'/3'-nucleotidase: surE.
- CDP <=> CMP. ATP + CMP <=> ADP + CDP (R00512, EC 2.7.4.25). Catalysed by CMP/dCMP kinase: cmk_1 (DSM104443_02636).
- dCTP <=> dUTP. dCTP + H2O <=> dUTP + Ammonia (R02325, EC 3.5.4.13). Catalysed by dCTP deaminase: dcd (DSM104443_01405).
- dUDP <=> dUMP. ATP + dUMP <=> ADP + dUDP (R02098, EC 2.7.4.9). Catalysed by dTMP kinase: tmk.
- D-Lysine <=> 6-Amino-2-oxohexanoate. D-Lysine + 2-Oxo acid <=> 6-Amino-2-oxohexanoate + D-Amino acid (R02851, EC 2.6.1.21). Catalysed by D-alanine transaminase: dat.
- D-Serine <=> Pyruvate. D-Serine <=> Pyruvate + Ammonia (R00221, EC 4.3.1.18). Catalysed by D-serine dehydratase: DSM104443_04071.
- L-Serine <=> 5,10-Methylenetetrahydromethanopterin. L-Serine + 5,6,7,8-Tetrahydromethanopterin <=> 5,10-Methylenetetrahydromethanopterin + Glycine + H2O (R09099, EC 2.1.2.1). Catalysed by glycine hydroxymethyltransferase: glyA_1, glyA_2.
- N-Acetyl-D-glucosamine <=> N-Acetyl-alpha-D-glucosamine 1-phosphate. N-Acetyl-D-glucosamine + ATP <=> N-Acetyl-alpha-D-glucosamine 1-phosphate + ADP (R08968, EC 2.7.1.162, 2.7.1.-). Catalysed by N-acetylmuramate 1-kinase: amgK.
- Chitobiose <=> N-Acetyl-D-glucosamine. Chitobiose + H2O <=> 2 N-Acetyl-D-glucosamine (R00022, EC 3.2.1.52). Catalysed by beta-N-acetylhexosaminidase: nagZ (DSM104443_02374); hexosaminidase: DSM104443_02916.
- Uroporphyrinogen I <=> Coproporphyrinogen I. Uroporphyrinogen I <=> Coproporphyrinogen I + 4 CO2 (R04972, EC 4.1.1.37). Catalysed by uroporphyrinogen decarboxylase: hemE.
- Heme <=> Heme O. Heme + H2O + trans,trans-Farnesyl diphosphate <=> Heme O + Diphosphate (R07411, EC 2.5.1.141). Catalysed by heme o synthase: ctaB (DSM104443_00361).
- Heme O <=> Heme A. Heme O + H2O + 2 Acceptor <=> Heme A + 2 Reduced acceptor (R07412, EC 1.17.99.9). Catalysed by heme a synthase: ctaA (DSM104443_01192).
- Hydroxyproline <=> L-1-Pyrroline-3-hydroxy-5-carboxylate. Hydroxyproline + NAD+ <=> L-1-Pyrroline-3-hydroxy-5-carboxylate + NADH + H+ (R03291, EC 1.5.1.2). Catalysed by pyrroline-5-carboxylate reductase: proC.
- Hydroxyproline <=> L-1-Pyrroline-3-hydroxy-5-carboxylate. Hydroxyproline + NADP+ <=> L-1-Pyrroline-3-hydroxy-5-carboxylate + NADPH + H+ (R03293, EC 1.5.1.2). Catalysed by pyrroline-5-carboxylate reductase: proC.
- alpha-D-Ribose 1-phosphate <=> D-Ribose 5-phosphate (R01057, EC 5.4.2.2). Catalysed by phosphomannomutase / phosphoglucomutase: algC.
- UMP <=> UTP. UTP + H2O <=> UMP + Diphosphate (R00662, EC 3.6.1.-). Catalysed by nucleoside triphosphate pyrophosphatase: yhdE.
- UMP <=> Uridine. UMP + H2O <=> Uridine + Orthophosphate (R00963, EC 3.1.3.5). Catalysed by 5'-nucleotidase: yhcR; 5'/3'-nucleotidase: surE.
- UMP <=> Uracil. UMP + Diphosphate <=> Uracil + 5-Phospho-alpha-D-ribose 1-diphosphate (R00966, EC 2.4.2.9). Catalysed by pyrimidine operon attenuation protein / uracil phosphoribosyltransferase: pyrR (DSM104443_04189).
- Thiamin diphosphate <=> Thiamin monophosphate. Thiamin diphosphate + H2O <=> Thiamin monophosphate + Orthophosphate (R00615, EC 3.6.1.-). Catalysed by ribosome biogenesis GTPase / thiamine phosphate phosphatase: rsgA.
- Thiamin diphosphate <=> Thiamin triphosphate. Thiamin diphosphate + ADP <=> Thiamin triphosphate + AMP (R11319, EC 2.7.4.3). Catalysed by adenylate kinase: adk.
- Inositol 1-phosphate <=> myo-Inositol. Inositol 1-phosphate + H2O <=> myo-Inositol + Orthophosphate (R01185, EC 3.1.3.25). Catalysed by myo-inositol-1(or 4)-monophosphatase: suhB.
- Triacylated phosphatidyl-myo-inositol monomannoside <=> Triacylated phosphatidyl-myo-inositol dimannoside. GDP-D-mannose + Triacylated phosphatidyl-myo-inositol monomannoside <=> GDP + Triacylated phosphatidyl-myo-inositol dimannoside (R12041, EC 2.4.1.346). Catalysed by phosphatidyl-myo-inositol dimannoside synthase: mshA_3 (DSM104443_02788).
- Phosphatidyl-myo-inositol monomannoside <=> Phosphatidyl-myo-inositol dimannoside. GDP-D-mannose + Phosphatidyl-myo-inositol monomannoside <=> GDP + Phosphatidyl-myo-inositol dimannoside (R12040, EC 2.4.1.346). Catalysed by phosphatidyl-myo-inositol dimannoside synthase: mshA_3.
- Menaquinone <=> Menaquinol. Menaquinone + H+ + NADH <=> Menaquinol + NAD+ (R02964, EC 1.6.5.2). Catalysed by NAD(P)H dehydrogenase (quinone): DSM104443_03244.
- 4-Hydroxybenzoate <=> 3,4-Dihydroxybenzoate. 4-Hydroxybenzoate + Oxygen + NADPH + H+ <=> 3,4-Dihydroxybenzoate + NADP+ + H2O (R01298, EC 1.14.13.2). Catalysed by p-hydroxybenzoate 3-monooxygenase: praI (DSM104443_02508).
- 2-Polyprenyl-6-methoxyphenol <=> 2-Polyprenyl-6-methoxy-1,4-benzoquinone. 2-Polyprenyl-6-methoxyphenol + Oxygen <=> 2-Polyprenyl-6-methoxy-1,4-benzoquinone + H2O (R08773, EC 1.14.13.-). Catalysed by 2-octaprenyl-6-methoxyphenol hydroxylase: ubiH.
- 2-Polyprenyl-6-methoxy-1,4-benzoquinone <=> 2-Polyprenyl-3-methyl-6-methoxy-1,4-benzoquinone. 2-Polyprenyl-6-methoxy-1,4-benzoquinone + S-Adenosyl-L-methionine <=> 2-Polyprenyl-3-methyl-6-methoxy-1,4-benzoquinone + S-Adenosyl-L-homocysteine (R08774). Catalysed by demethylmenaquinone methyltransferase / 2-methoxy-6-polyprenyl-1,4-benzoquinol methylase: ubiE.
- 2-Polyprenyl-3-methyl-6-methoxy-1,4-benzoquinone <=> 2-Polyprenyl-3-methyl-5-hydroxy-6-methoxy-1,4-benzoquinone. 2-Polyprenyl-3-methyl-6-methoxy-1,4-benzoquinone + Reduced acceptor + Oxygen <=> 2-Polyprenyl-3-methyl-5-hydroxy-6-methoxy-1,4-benzoquinone + Acceptor + H2O (R08775, EC 1.14.13.-). Catalysed by 3-demethoxyubiquinol 3-hydroxylase: coq7.
- Links Ubiquinol and Ubiquinone. 2 Ubiquinol + Oxygen + 4 H+ <=> 2 Ubiquinone + 2 H2O + 4 H+ (R11325, EC 7.1.1.7). Catalysed by cytochrome bd ubiquinol oxidase subunit I: cydA (DSM104443_00812); cytochrome bd ubiquinol oxidase subunit II: cydB (DSM104443_00811).
- meso-2,6-Diaminoheptanedioate <=> UDP-N-acetylmuramoyl-L-alanyl-gamma-D-glutamyl-meso-2,6-diaminopimelate. ATP + UDP-N-acetylmuramoyl-L-alanyl-D-glutamate + meso-2,6-Diaminoheptanedioate <=> ADP + Orthophosphate + UDP-N-acetylmuramoyl-L-alanyl-gamma-D-glutamyl-meso-2,6-diaminopimelate (R02788, EC 6.3.2.13). Catalysed by UDP-N-acetylmuramoyl-L-alanyl-D-glutamate--2,6-diaminopimelate ligase: murE (DSM104443_00673).
- UDP-N-acetylmuramoyl-L-alanyl-gamma-D-glutamyl-meso-2,6-diaminopimelate <=> UDP-N-acetylmuramoyl-L-alanyl-D-glutamyl-6-carboxy-L-lysyl-D-alanyl-D-alanine. ATP + UDP-N-acetylmuramoyl-L-alanyl-gamma-D-glutamyl-meso-2,6-diaminopimelate + D-Alanyl-D-alanine <=> ADP + Orthophosphate + UDP-N-acetylmuramoyl-L-alanyl-D-glutamyl-6-carboxy-L-lysyl-D-alanyl-D-alanine (R04617, EC 6.3.2.10). Catalysed by UDP-N-acetylmuramoyl-tripeptide--D-alanyl-D-alanine ligase: murF (DSM104443_00674).
- UDP-N-acetylmuramoyl-L-alanyl-D-glutamyl-6-carboxy-L-lysyl-D-alanyl-D-alanine <=> Undecaprenyl-diphospho-N-acetylmuramoyl-L-alanyl-D-glutamyl-meso-2,6-diaminopimeloyl-D-alanyl-D-alanine. UDP-N-acetylmuramoyl-L-alanyl-D-glutamyl-6-carboxy-L-lysyl-D-alanyl-D-alanine + di-trans,poly-cis-Undecaprenyl phosphate <=> UMP + Undecaprenyl-diphospho-N-acetylmuramoyl-L-alanyl-D-glutamyl-meso-2,6-diaminopimeloyl-D-alanyl-D-alanine (R05630, EC 2.7.8.13). Catalysed by phospho-N-acetylmuramoyl-pentapeptide-transferase: mraY (DSM104443_00675).
- Undecaprenyl-diphospho-N-acetylmuramoyl-L-alanyl-D-glutamyl-meso-2,6-diaminopimeloyl-D-alanyl-D-alanine <=> Undecaprenyl-diphospho-N-acetylmuramoyl-(N-acetylglucosamine)-L-alanyl-D-glutamyl-meso-2,6-diaminopimeloyl-D-alanyl-D-alanine. Undecaprenyl-diphospho-N-acetylmuramoyl-L-alanyl-D-glutamyl-meso-2,6-diaminopimeloyl-D-alanyl-D-alanine + UDP-N-acetyl-alpha-D-glucosamine <=> Undecaprenyl-diphospho-N-acetylmuramoyl-(N-acetylglucosamine)-L-alanyl-D-glutamyl-meso-2,6-diaminopimeloyl-D-alanyl-D-alanine + UDP (R05032, EC 2.4.1.227). Catalysed by UDP-N-acetylglucosamine--N-acetylmuramyl-(pentapeptide) pyrophosphoryl-undecaprenol N-acetylglucosamine transferase: murG (DSM104443_00678).
- Cellobiose <=> D-Glucose. Cellobiose + H2O <=> 2 D-Glucose (R00306, EC 3.2.1.21). Catalysed by beta-glucosidase: DSM104443_02262, DSM104443_02263.
- Cellodextrin <=> Cellobiose. Cellodextrin + (n-2) H2O <=> (n-2) D-Glucose + Cellobiose (R02887, EC 3.2.1.21). Catalysed by beta-glucosidase: DSM104443_02262, DSM104443_02263.
- beta-D-Glucoside <=> D-Glucose. beta-D-Glucoside + H2O <=> D-Glucose + ROH (R03527, EC 3.2.1.21). Catalysed by beta-glucosidase: DSM104443_02262, DSM104443_02263.
- D-Glucarate <=> 5-Dehydro-4-deoxy-D-glucarate. D-Glucarate <=> 5-Dehydro-4-deoxy-D-glucarate + H2O (R02752, EC 4.2.1.40). Catalysed by glucarate dehydratase: gudD (DSM104443_02285).
- 5-Dehydro-4-deoxy-D-glucarate <=> 2-Hydroxy-3-oxopropanoate. 5-Dehydro-4-deoxy-D-glucarate <=> Pyruvate + 2-Hydroxy-3-oxopropanoate (R02754, EC 4.1.2.20). Catalysed by 2-dehydro-3-deoxyglucarate aldolase: garL.
- D-Glucarate <=> 2-Dehydro-3-deoxy-D-glucarate. D-Glucarate <=> 2-Dehydro-3-deoxy-D-glucarate + H2O (R08056, EC 4.2.1.40). Catalysed by glucarate dehydratase: gudD.
- 2-Dehydro-3-deoxy-L-arabinonate <=> 2,5-Dioxopentanoate. 2-Dehydro-3-deoxy-L-arabinonate <=> 2,5-Dioxopentanoate + H2O (R02278, EC 4.2.1.43). Catalysed by 2-keto-3-deoxy-L-arabinonate dehydratase: araD_1 (DSM104443_00662).
- L-Arabinonate <=> 2-Dehydro-3-deoxy-L-arabinonate. L-Arabinonate <=> 2-Dehydro-3-deoxy-L-arabinonate + H2O (R02522, EC 4.2.1.25). Catalysed by L-arabonate dehydrase: araC_2 (DSM104443_01672).
- O-Succinyl-L-homoserine <=> 2-Oxobutanoate. O-Succinyl-L-homoserine + H2O <=> 2-Oxobutanoate + Succinate + Ammonia (R00999, EC 2.5.1.48). Catalysed by cystathionine gamma-synthase: metB.
- O-Succinyl-L-homoserine <=> L-Homocysteine. O-Succinyl-L-homoserine + Hydrogen sulfide <=> L-Homocysteine + Succinate (R01288, EC 2.5.1.48, 2.5.1.-). Catalysed by cystathionine gamma-synthase: metB; O-succinylhomoserine sulfhydrylase: metZ (DSM104443_01588).
- (Indol-3-yl)acetamide <=> Indole-3-acetate. (Indol-3-yl)acetamide + H2O <=> Indole-3-acetate + Ammonia (R03096, EC 3.5.1.4). Catalysed by amidase: gatA_1, cnbH.
- (Indol-3-yl)acetamide <=> 3-Indoleacetonitrile. (Indol-3-yl)acetamide <=> 3-Indoleacetonitrile + H2O (R04020, EC 4.2.1.84). Catalysed by nitrile hydratase subunit alpha: nthA (DSM104443_01183); nitrile hydratase subunit beta: nthB (DSM104443_01182).
- Phenylacetyl-CoA <=> Phenylglyoxylyl-CoA. Phenylacetyl-CoA + H2O + 2 Quinone <=> Phenylglyoxylyl-CoA + 2 Hydroquinone (R07222, EC 1.17.5.1). Catalysed by phenylacetyl-CoA:acceptor oxidoreductase accessory protein: fdhD_1 (DSM104443_00339).
- Phenylglyoxylyl-CoA <=> alpha-Oxo-benzeneacetic acid. Phenylglyoxylyl-CoA + H2O <=> alpha-Oxo-benzeneacetic acid + CoA (R07294, EC 3.1.2.25). Catalysed by phenylacetyl-CoA:acceptor oxidoreductase accessory protein: fdhD_1.
- Formylanthranilate <=> Anthranilate. Formylanthranilate + H2O <=> Formate + Anthranilate (R00988, EC 3.5.1.9). Catalysed by arylformamidase: DSM104443_00903.
- 3-Hydroxyanthranilate <=> Cinnavalininate. 2 3-Hydroxyanthranilate + 4 Oxygen <=> Cinnavalininate + 2 Superoxide + 2 Hydrogen peroxide + 2 H+ (R02670, EC 1.11.1.6). Catalysed by catalase: katE.
- Nicotinate D-ribonucleotide <=> Nicotinate D-ribonucleoside. Nicotinate D-ribonucleotide + H2O <=> Nicotinate D-ribonucleoside + Orthophosphate (R03346, EC 3.1.3.5). Catalysed by 5'-nucleotidase: yhcR; 5'/3'-nucleotidase: surE.
- NAD+ <=> NADP+. ATP + NAD+ <=> ADP + NADP+ (R00104, EC 2.7.1.23). Catalysed by NAD+ kinase: nadK (DSM104443_01605).
- NAD+ <=> NADP+. NADPH + NAD+ <=> NADP+ + NADH (R00112, EC 1.6.1.1). Catalysed by NAD(P) transhydrogenase: sthA_2 (DSM104443_01873).
- NAD+ <=> NADP+. NADPH + NAD+ + H+ <=> NADP+ + NADH + H+ (R13176, EC 7.1.1.1). Catalysed by proton-translocating NAD(P)+ transhydrogenase subunit alpha: pntA (DSM104443_03563); proton-translocating NAD(P)+ transhydrogenase subunit beta: pntB (DSM104443_03564).
- dGDP <=> dGTP. dGTP + Pyruvate <=> dGDP + Phosphoenolpyruvate (R01858, EC 2.7.1.40). Catalysed by pyruvate kinase: pykA.
- dGDP <=> dGMP. ATP + dGMP <=> ADP + dGDP (R02090, EC 2.7.4.8). Catalysed by guanylate kinase: gmk.
- dCDP <=> dCMP. ATP + dCMP <=> ADP + dCDP (R01665, EC 2.7.4.25). Catalysed by CMP/dCMP kinase: cmk_1.
- L-Alanine <=> Pyruvate. L-Alanine + NAD+ + H2O <=> Pyruvate + Ammonia + NADH + H+ (R00396, EC 1.4.1.1). Catalysed by alanine dehydrogenase: ald2 (DSM104443_02719).
- L-Alanine <=> D-Alanine (R00401, EC 5.1.1.1). Catalysed by alanine racemase: dadX (DSM104443_02764).
- Formate <=> CO2. Formate + NAD+ <=> H+ + CO2 + NADH (R00519, EC 1.17.1.9). Catalysed by formate dehydrogenase major subunit: fdoG_1 (DSM104443_00315), fdoG_2 (DSM104443_00316), DSM104443_00338, napA_2 (DSM104443_02672), napA_3 (DSM104443_03532); formate dehydrogenase iron-sulfur subunit: fdoH (DSM104443_00317), hndC (DSM104443_00337), fdhB1 (DSM104443_02671); formate dehydrogenase subunit delta: DSM104443_00340; formate dehydrogenase subunit gamma: fdoI (DSM104443_00318), hndA (DSM104443_00336), DSM104443_02669; formate dehydrogenase beta subunit: DSM104443_03533.
- Formyl-CoA <=> Oxalyl-CoA. Oxalyl-CoA <=> Formyl-CoA + CO2 (R01908, EC 4.1.1.8). Catalysed by oxalyl-CoA decarboxylase: oxc (DSM104443_03551).
- Formyl-CoA + Oxalate <=> Oxalyl-CoA + Formate. Formyl-CoA + Oxalate <=> Formate + Oxalyl-CoA (R07290, EC 2.8.3.16). Catalysed by formyl-CoA transferase: frc (DSM104443_03550).
- 4-Guanidinobutanamide <=> 4-Guanidinobutanoate. 4-Guanidinobutanamide + H2O <=> 4-Guanidinobutanoate + Ammonia (R03180, EC 3.5.1.4). Catalysed by amidase: gatA_1, cnbH.
- D-Arginine <=> 5-Guanidino-2-oxopentanoate. D-Arginine + 2-Oxo acid <=> 5-Guanidino-2-oxopentanoate + D-Amino acid (R02924, EC 2.6.1.21). Catalysed by D-alanine transaminase: dat.
- Indole <=> L-Tryptophan. L-Serine + Indole <=> L-Tryptophan + H2O (R00674, EC 4.2.1.20). Catalysed by tryptophan synthase alpha chain: trpA; tryptophan synthase beta chain: trpB.
- Pyridoxal phosphate <=> Pyridoxamine phosphate. Pyridoxamine phosphate + H2O + Oxygen <=> Pyridoxal phosphate + Ammonia + Hydrogen peroxide (R00277, EC 1.4.3.5). Catalysed by pyridoxamine 5'-phosphate oxidase: pdxH.
- D-Gluconic acid <=> D-Glucono-1,5-lactone. D-Glucono-1,5-lactone + H2O <=> D-Gluconic acid (R01519, EC 3.1.1.17). Catalysed by gluconolactonase: DSM104443_00883, gnl_1, gnl_2.
- D-Glucono-1,5-lactone <=> beta-D-Glucose. beta-D-Glucose + NAD+ <=> D-Glucono-1,5-lactone + NADH + H+ (R01520, EC 1.1.1.47). Catalysed by glucose 1-dehydrogenase: bacC (DSM104443_03850).
- D-Glucono-1,5-lactone <=> beta-D-Glucose. beta-D-Glucose + NADP+ <=> D-Glucono-1,5-lactone + NADPH + H+ (R01521, EC 1.1.1.47). Catalysed by glucose 1-dehydrogenase: bacC.
- dTTP <=> dTMP. dTTP + H2O <=> dTMP + Diphosphate (R11323, EC 3.6.1.-). Catalysed by nucleoside triphosphate pyrophosphatase: yhdE.
- Thymidine <=> dTMP. dTMP + H2O <=> Thymidine + Orthophosphate (R01569, EC 3.1.3.5). Catalysed by 5'-nucleotidase: yhcR; 5'/3'-nucleotidase: surE.
- 7,8-Diaminononanoate <=> 8-Amino-7-(carboxyamino)nonanoate. 7,8-Diaminononanoate + CO2 <=> 8-Amino-7-(carboxyamino)nonanoate (R12933, EC 6.3.3.3). Catalysed by dethiobiotin synthetase: bioD1.
- Pimeloyl-CoA <=> 6-Carboxyhex-2-enoyl-CoA. Pimeloyl-CoA + NAD+ <=> 6-Carboxyhex-2-enoyl-CoA + NADH + H+ (R05311, EC 1.3.1.62). Catalysed by pimeloyl-CoA dehydrogenase small subunit: bcd (DSM104443_00134).
- 3-Hydroxypimeloyl-CoA <=> 3-Oxopimeloyl-CoA. 3-Hydroxypimeloyl-CoA + NAD+ <=> 3-Oxopimeloyl-CoA + NADH + H+ (R05305, EC 1.1.1.35). Catalysed by 3-hydroxyacyl-CoA dehydrogenase / enoyl-CoA hydratase / 3-hydroxybutyryl-CoA epimerase: fadJ; 3-hydroxyacyl-CoA dehydrogenase: fadB_1, fadN.
- 3-Oxopimeloyl-CoA <=> Glutaryl-CoA. 3-Oxopimeloyl-CoA + CoA <=> Glutaryl-CoA + Acetyl-CoA (R05586, EC 2.3.1.16). Catalysed by acetyl-CoA acyltransferase: fadA_1, fadA_2.
- Biotin <=> Biotinyl-5'-AMP. ATP + Biotin <=> Diphosphate + Biotinyl-5'-AMP (R01074, EC 6.3.4.15). Catalysed by BirA family transcriptional regulator, biotin operon repressor / biotin---[acetyl-CoA-carboxylase] ligase: birA (DSM104443_00632).
- Biotinyl-5'-AMP <=> Holo-[carboxylase]. Biotinyl-5'-AMP + Apo-[carboxylase] <=> AMP + Holo-[carboxylase] (R05145, EC 6.3.4.15). Catalysed by BirA family transcriptional regulator, biotin operon repressor / biotin---[acetyl-CoA-carboxylase] ligase: birA.
- Allantoate <=> (S)-Ureidoglycine. Allantoate + H2O <=> (S)-Ureidoglycine + Ammonia + CO2 (R02423, EC 3.5.3.9). Catalysed by allantoate deiminase: amaB_1 (DSM104443_00908), amaB_2 (DSM104443_03131).
- (S)-Ureidoglycolate <=> Urea. (S)-Ureidoglycolate <=> Glyoxylate + Urea (R00776, EC 4.3.2.3). Catalysed by ureidoglycolate lyase: allA (DSM104443_00104).
- Urea-1-carboxylate <=> CO2. Urea-1-carboxylate + H2O <=> 2 CO2 + 2 Ammonia (R00005, EC 3.5.1.54). Catalysed by allophanate hydrolase: atzF (DSM104443_03825).
- Urea <=> HCO3-. Urea + 2 H2O <=> HCO3- + 2 Ammonia (R13420, EC 3.5.1.5). Catalysed by urease subunit alpha: ureC (DSM104443_02530); urease subunit beta: ureB (DSM104443_02529); urease subunit gamma: ureA (DSM104443_02528).
- HCO3- <=> CO2. HCO3- + H+ <=> CO2 + H2O (R10092, EC 4.2.1.1). Catalysed by carbonic anhydrase: can (DSM104443_02244); carbonic anhydrase: cah (DSM104443_01506).
- alpha-Maltose 1-phosphate <=> Amylose. alpha-Maltose 1-phosphate + Amylose(n) <=> Orthophosphate + Amylose(n+2) (R09994, EC 2.4.99.16). Catalysed by starch synthase (maltosyl-transferring): glgE (DSM104443_02106).
- Starch <=> Dextrin. Starch <=> Dextrin + Maltose (R02112, EC 3.2.1.1). Catalysed by maltose alpha-D-glucosyltransferase / alpha-amylase: DSM104443_02107.
- Maltodextrin <=> Maltose. Maltodextrin + H2O <=> Maltose (R11262, EC 3.2.1.1). Catalysed by maltose alpha-D-glucosyltransferase / alpha-amylase: DSM104443_02107.
- Maltose <=> alpha,alpha-Trehalose (R01557, EC 5.4.99.16). Catalysed by maltose alpha-D-glucosyltransferase / alpha-amylase: DSM104443_02107.
- Maltose <=> D-Glucose. Amylose + n D-Glucose <=> n Maltose (R05196, EC 2.4.1.25). Catalysed by 4-alpha-glucanotransferase: DSM104443_02110.
- S-Adenosyl-L-homocysteine <=> S-Inosyl-L-homocysteine. S-Adenosyl-L-homocysteine + H2O <=> S-Inosyl-L-homocysteine + Ammonia (R00193, EC 3.5.4.28). Catalysed by 5-methylthioadenosine/S-adenosylhomocysteine deaminase: mtaD.
- 7,8-Dihydrobiopterin <=> Biopterin. 7,8-Dihydrobiopterin + NADP+ <=> Biopterin + NADPH + H+ (R12644, EC 1.5.1.33). Catalysed by pteridine reductase: gdh_2 (DSM104443_03566).
- Tetrahydrobiopterin <=> Biopterin. Tetrahydrobiopterin + 2 NADP+ <=> Biopterin + 2 NADPH + 2 H+ (R01812, EC 1.5.1.33). Catalysed by pteridine reductase: gdh_2.
- Tetrahydrobiopterin <=> 4a-Hydroxytetrahydrobiopterin. L-Phenylalanine + Tetrahydrobiopterin + Oxygen <=> L-Tyrosine + 4a-Hydroxytetrahydrobiopterin (R07211, EC 1.14.16.1). Catalysed by phenylalanine-4-hydroxylase: phhA.
- 4a-Hydroxytetrahydrobiopterin <=> Dihydrobiopterin. 4a-Hydroxytetrahydrobiopterin <=> Dihydrobiopterin + H2O (R04734, EC 4.2.1.96). Catalysed by 4a-hydroxytetrahydrobiopterin dehydratase: DSM104443_01433.
- Tetrahydrobiopterin <=> 7,8-Dihydrobiopterin. Tetrahydrobiopterin + NADP+ <=> 7,8-Dihydrobiopterin + NADPH + H+ (R11765, EC 1.5.1.3, 1.5.1.33). Catalysed by dihydrofolate reductase: dhfrIII; pteridine reductase: gdh_2.
- O-Acetyl-L-serine <=> S-Sulfo-L-cysteine. O-Acetyl-L-serine + Thiosulfate <=> S-Sulfo-L-cysteine + Acetate (R03132, EC 2.5.1.144). Catalysed by S-sulfo-L-cysteine synthase (O-acetyl-L-serine-dependent): cysM (DSM104443_02625).
- Naringenin <=> Naringenin 7-O-beta-D-glucoside. Naringenin 7-O-beta-D-glucoside + H2O <=> Naringenin + beta-D-Glucose (R13081, EC 3.2.1.21). Catalysed by beta-glucosidase: DSM104443_02262, DSM104443_02263.
- (S)-3-Sulfolactate <=> 3-Sulfopyruvate. (S)-3-Sulfolactate + NAD+ <=> 3-Sulfopyruvate + NADH + H+ (R05693, EC 1.1.1.310). Catalysed by (S)-sulfolactate dehydrogenase: slcC (DSM104443_02184).
- (2R)-3-Sulfolactate <=> 3-Sulfopyruvate. (2R)-3-Sulfolactate + NADP+ <=> 3-Sulfopyruvate + NADPH + H+ (R07137, EC 1.1.1.338). Catalysed by (2R)-3-sulfolactate dehydrogenase (NADP+): comC (DSM104443_03883).
- (2R)-3-Sulfolactate <=> Pyruvate. (2R)-3-Sulfolactate <=> Pyruvate + HSO3- (R07633, EC 4.4.1.24). Catalysed by (2R)-sulfolactate sulfo-lyase subunit alpha: suyA (DSM104443_03899); (2R)-sulfolactate sulfo-lyase subunit beta: suyB (DSM104443_03898).
- (S)-4-Hydroxymandelonitrile <=> Dhurrin. Dhurrin + H2O <=> (S)-4-Hydroxymandelonitrile + beta-D-Glucose (R10035, EC 3.2.1.21). Catalysed by beta-glucosidase: DSM104443_02262, DSM104443_02263.
- Galactosylceramide <=> Sulfatide. Sulfatide + H2O <=> Galactosylceramide + Sulfate (R04856, EC 3.1.6.1). Catalysed by arylsulfatase: DSM104443_01901.
- Reduced FMN <=> FMN. Reduced FMN + NADP+ <=> FMN + NADPH + H+ (R05706, EC 1.5.1.38). Catalysed by FMN reductase: ssuE.
- Formaldehyde <=> S-(Hydroxymethyl)glutathione. Glutathione + Formaldehyde <=> S-(Hydroxymethyl)glutathione (R06982, EC 4.4.1.22). Catalysed by S-(hydroxymethyl)glutathione synthase: gfa (DSM104443_01527).
- S-(Hydroxymethyl)glutathione <=> S-Formylglutathione. S-(Hydroxymethyl)glutathione + NAD+ <=> S-Formylglutathione + NADH + H+ (R06983, EC 1.1.1.284). Catalysed by S-(hydroxymethyl)glutathione dehydrogenase / alcohol dehydrogenase: flhA, frmA.
- S-Formylglutathione <=> Formate. S-Formylglutathione + H2O <=> Formate + Glutathione (R00527, EC 3.1.2.12). Catalysed by S-formylglutathione hydrolase: fghA (DSM104443_01662).
- D-Galacturonate <=> D-Galactaro-1,5-lactone. D-Galacturonate + NAD+ <=> D-Galactaro-1,5-lactone + NADH + H+ (R10841, EC 1.1.1.203). Catalysed by uronate dehydrogenase: udh_1 (DSM104443_01146), udh_2 (DSM104443_02050).

Name of this pathway: Metabolic pathways - Usitatibacter rugosus
KEGG pathway uru01100
